One subsystem of cdm-no_metals_controlContext_Model (extrevaro/e-merlin), a genome-scale metabolic model of Pseudomonas putida KT2440: 18 reactions and 24 genes.
The model file names no subsystems; reactions are grouped by the subsystem or pathway that their identifiers have in BiGG, VMH, KEGG or MetaCyc, so a group may be only a fragment of its pathway.

- 2-Oxoglutarate + L-Aspartate + O2 => Erythro 3 HydroxyL aspartate + CO2 + Succinate in the cytosol. L Aspartate 3 hydroxylase, encoded by PP_4222.
- L-2,4-Diaminobutanoate + Erythro 3 HydroxyL aspartate + L-Aspartate + Glycine + N5 hydroxyL ornithine + Ornithine + L-Serine => Ferribactin Pputida KT2440 specific + 6 H2O in the cytosol. Ferribactin synthase  P putida specific, encoded by PP_4219 and PP_4220 and PP_4221 and PP_4243.
- 2 Flavodoxin semi oxidized + Nicotinamide adenine dinucleotide phosphate - reduced => 2 Flavodoxin reduced + H+ + Nicotinamide adenine dinucleotide phosphate in the cytosol. Flavodoxin reductase (NADPH), encoded by PP_1638 and PP_4628.
- 2 Ferredoxin oxided form 2Fe 2S + H+ + Nicotinamide adenine dinucleotide phosphate <=> 2 Ferredoxin oxided form 2Fe 2S + Nicotinamide adenine dinucleotide phosphate - reduced in the cytosol. Ferredoxin oxidoreductase, encoded by PP_0847 and PP_4646.
- 2 Ferredoxin oxided form 2Fe 2S + H+ + Nicotinamide adenine dinucleotide <=> 2 Ferredoxin oxided form 2Fe 2S + Nicotinamide adenine dinucleotide - reduced in the cytosol. Ferredoxin oxidoreductase, encoded by PP_0847 and PP_4646.
- Ferredoxin (reduced form 4:2) + H+ + Nicotinamide adenine dinucleotide phosphate <=> Ferredoxin (oxidized form 4:2) + Nicotinamide adenine dinucleotide phosphate - reduced in the cytosol. Ferredoxin oxidoreductase, encoded by (PP_1625 and PP_1638) or (PP_1625 and PP_4646).
- Iron III chelated mycobactin T [extracellular space] + H+ [periplasm] => Iron III chelated mycobactin T [periplasm] + H+ [cytosol]. Mycobactin transport via ton system  extracellular, encoded by PP_2590 and PP_5306 and PP_5307 and PP_5308.
- O2 + Nicotinamide adenine dinucleotide - reduced + Ornithine => H2O + N5 hydroxyL ornithine + Nicotinamide adenine dinucleotide in the cytosol. L ornithine 5 monooxygenase, encoded by PP_3796.
- Ferribactin Pputida KT2440 specific => Pyoverdine precursor I in the periplasm. Pyoverdine maduration I, encoded by PP_4212 and PP_4214 and PP_4215.
- Pyoverdine precursor I => Pyoverdine P putida specific in the periplasm. Pyoverdine maduration 2, encoded by PP_4213.
- ATP C10H12N5O13P3 [cytosol] + H2O [cytosol] + Pyoverdine P putida specific [periplasm] => ADP C10H12N5O10P2 [cytosol] + H+ [cytosol] + Phosphate [cytosol] + Pyoverdine P putida specific [extracellular space]. Pyoverdine export system, encoded by PP_4209 and PP_4210 and PP_4211.
- Iron(III) chelated carboxymycobactin T (R=8 carbon, final carbon is carboxyl group) [extracellular space] + H+ [periplasm] => Iron(III) chelated carboxymycobactin T (R=8 carbon, final carbon is carboxyl group) [periplasm] + H+ [cytosol]. Carboxymycobactin transport via ton system  extracellular, encoded by PP_2590 and PP_5306 and PP_5307 and PP_5308.
- 2 Citrate + Iron (Fe3+) <=> Fe(III)dicitrate in the cytosol. Ferric dicitrate chelation, encoded by PP_s0001.
- Ferredoxin (reduced form 4:2) + 2 Fe(III)dicitrate => 4 Citrate + Ferredoxin (oxidized form 4:2) + 2 Fe2+ in the cytosol. Ferric dicitrate reductase  frxr 42, encoded by PP_1638.
- Ferredoxin oxided form 2Fe 2S + Fe(III)dicitrate => 2 Citrate + Ferredoxin oxided form 2Fe 2S + Fe2+ in the cytosol. Ferric dicitrate reductase  frxr 22, encoded by PP_0847 and PP_4646.
- Reduced FMN + 2 Fe(III)dicitrate => 4 Citrate + FMN C17H19N4O9P + 2 Fe2+ + 2 H+ in the cytosol. Ferric dicitrate reductase  fmn, encoded by PP_1638 or PP_4646.
- FMN C17H19N4O9P + H+ + Nicotinamide adenine dinucleotide phosphate - reduced <=> Reduced FMN + Nicotinamide adenine dinucleotide phosphate in the cytosol. FMN reductase (EC 1.5.1.-, 1.5.1.38, 1.5.1.39), encoded by PP_1638.
- FMN C17H19N4O9P + H+ + Nicotinamide adenine dinucleotide phosphate - reduced => Reduced FMN + Nicotinamide adenine dinucleotide phosphate in the cytosol. FMN reductase (EC 1.5.1.-, 1.5.1.38, 1.5.1.39), encoded by PP_0236 or PP_1638 or PP_4646.

Genes: PP_4222, PP_4219, PP_4220, PP_4221, PP_4243, PP_s0001, PP_1638, PP_0847, PP_4646, PP_4628, PP_0236, PP_1625, PP_2590, PP_5306, PP_5307, PP_5308, PP_3796, PP_4209, PP_4210, PP_4211, PP_4212, PP_4214, PP_4215, PP_4213

Subsystem: Iron uptake and metabolism